AGORA2 Bacillus atrophaeus ATCC 49822 1: Citric acid cycle
Organism: Bacillus atrophaeus ATCC 49822 1
20 reactions and 21 genes.

1. ATP-Citrate Lyase (ACITL), EC 2.3.3.8, 4.1.3.6
   ATP + Citrate + CoA → Acetyl-CoA + ADP + Oxaloacetate + phosphate  (cytosol)
   Genes: g.3133.peg.3052

2. Oxaloacetate synthase, reversible (OAASr), EC 2.3.3.1, 2.3.3.3, 4.1.3.7
   Citrate + CoA + H+ ⇌ Acetyl-CoA + H2O + Oxaloacetate  (cytosol)
   Genes: 743710.3.1392.peg or 743710.3.444.peg

3. Malate Dehydrogenase (MDH), EC 1.1.1.299, 1.1.1.37
   L-malate + NAD+ ⇌ H+ + NADH + Oxaloacetate  (cytosol)
   Genes: 743710.3.1394_38.peg

4. ITP oxaloacetate carboxy lyase adding ITP phosphoenolpyruvate forming, irreversible (OAACLi)
   ITP(3-) + Oxaloacetate → CO2 + IDP(3-) + Phosphoenolpyruvate  (cytosol)
   Genes: g.3133.peg.1179

5. phosphoenolpyruvate carboxykinase (PPCK), EC 4.1.1.49
   ATP + Oxaloacetate → ADP + CO2 + Phosphoenolpyruvate  (cytosol)
   Genes: 743710.3.3709_20.peg

6. aconitase (half-reaction A, Citrate hydro-lyase) (ACONTa), EC 4.2.1.3
   Citrate ⇌ cis-Aconitate + H2O  (cytosol)
   Genes: g.3133.peg.3783 and g.3133.peg.3783

7. aconitase (half-reaction B, Isocitrate hydro-lyase) (ACONTb), EC 4.2.1.3
   cis-Aconitate + H2O ⇌ Isocitrate  (cytosol)
   Genes: g.3133.peg.3783 and g.3133.peg.3783

8. Isocitrate Dehydrogenase (NADP) (ICDHy), EC 1.1.1.42
   Isocitrate + NADP+ → 2-Oxoglutarate + CO2 + NADPH  (cytosol)
   Genes: 743710.3.1393_7.peg

9. 2-oxoglutarate dehydrogenase (r0163c), EC 1.2.4.2
   2-Oxoglutarate + H+ + Thiamine diphosphate → 3-Carboxy-1-hydroxypropyl-ThPP + CO2  (cytosol)
   Genes: 743710.3.2105_12.peg or 743710.3.2106_11.peg

10. 3-Carboxy-1-hydroxypropyl-ThPP:lipoamide (3CARLPDH), EC 1.2.4.2
   3-Carboxy-1-hydroxypropyl-ThPP + lipoamide ⇌ S-Succinyldihydrolipoamide + Thiamine diphosphate  (cytosol)
   Genes: 743710.3.2105_12.peg or 743710.3.2106_11.peg

11. Citrate Lyase (CITL), EC 4.1.3.6
   Citrate → Acetate + Oxaloacetate  (cytosol)

12. succinate dehyrdogenase (SUCD4), EC 1.3.99.1
   FADH2 + Ubiquinone-8 ⇌ FAD + Ubiquinol-8  (cytosol)
   Genes: (g.3133.peg.104 and g.3133.peg.19) or g.3133.peg.139

13. fumarate reductase (FRD7), EC 1.3.99.1
   Fumarate + Ubiquinol-8 → Ubiquinone-8 + Succinate  (cytosol)

14. succinate dehydrogenase (SUCD1), EC 1.3.5.2
   FAD + Succinate ⇌ FADH2 + Fumarate  (cytosol)
   Genes: g.3133.peg.104 and g.3133.peg.19 and g.3133.peg.139

15. Fumarase (FUM), EC 4.2.1.2
   Fumarate + H2O ⇌ L-malate  (cytosol)
   Genes: 743710.3.122_36.peg

16. malic enzyme (NAD) (ME1), EC 1.1.1.38
   L-malate + NAD+ → CO2 + NADH + Pyruvate  (cytosol)
   Genes: g.3133.peg.862 or (g.3133.peg.3691 or g.3133.peg.4119)

17. succinate dehydrogenase (irreversible) (SUCDi), EC 1.3.5.2
   Ubiquinone-8 + Succinate → Fumarate + Ubiquinol-8  (cytosol)
   Genes: 743710.3.1466_32.peg or 743710.3.1468_28.peg

18. succinate dehydrogenase (irreversible) (menaquinone8) (SUCDimq)
   Menaquinone 8 + Succinate → Fumarate + Menaquinol 8  (cytosol)
   Genes: 743710.3.1466_32.peg or 743710.3.1468_28.peg

19. succinyl-CoA synthetase (ADP-forming) (SUCOAS), EC 6.2.1.5
   ATP + CoA + Succinate ⇌ ADP + phosphate + Succinyl-CoA  (cytosol)
   Genes: 743710.3.2678_21.peg or 743710.3.2679_20.peg

20. succinyl-CoA:enzyme N6-(dihydrolipoyl)lysine S-succinyltransferase, irreversible (r0556ci)
   dihydrolipoamide + Succinyl-CoA → S-Succinyldihydrolipoamide + CoA  (cytosol)
   Genes: 743710.3.2105_12.peg or 743710.3.2106_11.peg